One subsystem of Mycobacterium_tuberculosis_SEED_model (slillington/Mtb_inhibition), a genome-scale metabolic model of Mycobacterium tuberculosis: 3 reactions and 16 genes.
The model file names no subsystems; reactions are grouped by the subsystem or pathway that their identifiers have in BiGG, VMH, KEGG or MetaCyc, so a group may be only a fragment of its pathway.

1. trans-3-Chloro-2-propene-1-ol:NAD+ oxidoreductase, EC 1.1.1.1
   NAD + trans-3-Chloro-2-propene-1-ol <=> NADH + H+ + 3-Chloroallyl aldehyde  (cytosol_0)
   Genes: WP_003901814.1 or BKU49_RS16170 or BKU49_RS09680 or WP_003409345.1 or BKU49_RS08080 or WP_003416075.1 or BKU49_RS00860 or WP_003403885.1 or BKU49_RS03975 or WP_003407690.1

2. cis-3-Chloro-2-propene-1-ol:NAD+ oxidoreductase, EC 1.1.1.1
   NAD + cis-3-Chloro-2-propene-1-ol <=> NADH + H+ + cis-3-Chloroallyl aldehyde  (cytosol_0)
   Genes: BKU49_RS09680 or WP_003409345.1 or WP_003901814.1 or BKU49_RS16170 or WP_003403885.1 or BKU49_RS03975 or WP_003407690.1 or WP_003416075.1 or BKU49_RS08080 or BKU49_RS00860

3. dichloromethane chloride lyase adding H2O chloride hydrolysing formaldehyde forming, EC 4.5.1.3
   H2O + Dichloromethane <=> Formaldehyde + 2 H+ + 2 Cl-  (cytosol_0)
   Genes: WP_003898821.1 or BKU49_RS06970 or BKU49_RS06965 or WP_003408035.1 or WP_003898820.1 or BKU49_RS08475

Genes: WP_003901814.1, BKU49_RS16170, BKU49_RS09680, WP_003409345.1, BKU49_RS08080, WP_003416075.1, BKU49_RS00860, WP_003403885.1, BKU49_RS03975, WP_003407690.1, WP_003898821.1, BKU49_RS06970, BKU49_RS06965, WP_003408035.1, WP_003898820.1, BKU49_RS08475

Subsystem: Chloroalkane and chloroalkene degradation